# Cardiolipin Biosynthesis CL(16:0/18:1(9Z)/20:2(11Z,14Z)/22:6(4Z,7Z,10Z,13Z,16Z,19Z)) (SMP0280616)

Organism: Mus musculus
Category: Metabolite Pathway / Metabolic

## Summary
Cardiolipin (CL) is an important component of the inner mitochondrial membrane where it constitutes about 20% of the total lipid composition. It is essential for the optimal function of numerous enzymes that are involved in mitochondrial energy metabolism (Wikipedia). Cardiolipin biosynthesis occurs mainly in the mitochondria, but there also exists an alternative synthesis route for CDP-diacylglycerol that takes place in the endoplasmic reticulum. This second route may supplement this pathway. All membrane-localized enzymes are coloured dark green in the image. First, dihydroxyacetone phosphate (or glycerone phosphate) from glycolysis is used by the cytosolic enzyme glycerol-3-phosphate dehydrogenase [NAD(+)] to synthesize sn-glycerol 3-phosphate. Second, the mitochondrial outer membrane enzyme glycerol-3-phosphate acyltransferase esterifies an acyl-group to the sn-1 position of sn-glycerol 3-phosphate to form 1-acyl-sn-glycerol 3-phosphate (lysophosphatidic acid or LPA). Third, the enzyme 1-acyl-sn-glycerol-3-phosphate acyltransferase converts LPA into phosphatidic acid (PA or 1,2-diacyl-sn-glycerol 3-phosphate) by esterifying an acyl-group to the sn-2 position of the glycerol backbone. PA is then transferred to the inner mitochondrial membrane to continue cardiolipin synthesis. Fourth, magnesium-dependent phosphatidate cytidylyltransferase catalyzes the conversion of PA into CDP-diacylglycerol. Fifth, CDP-diacylglycerol--glycerol-3-phosphate 3-phosphatidyltransferase synthesizes phosphatidylglycerophosphate (PGP). Sixth, phosphatidylglycerophosphatase and protein-tyrosine phosphatase dephosphorylates PGP to form phosphatidylglycerol (PG). Last, cardiolipin synthase catalyzes the synthesis of cardiolipin by transferring a phosphatidyl group from a second CDP-diacylglycerol to PG. It requires a divalent metal cation cofactor.

## Reactions among these elements
1. Dihydroxyacetone phosphate + NADH => Glycerol 3-phosphate + NAD; enzyme: Glycerol-3-phosphate dehydrogenase [NAD(+)], cytoplasmic (Gpd1)
2. LysoPA(16:0/0:0) + Oleoyl-CoA => PA(16:0/18:1(9Z)) + Coenzyme A; enzyme: 1-Acyl-sn-glycerol-3-phosphate acyltransferase epsilon (Agpat5)
3. Cytidine triphosphate + PA(16:0/18:1(9Z)) => Pyrophosphate + CDP-DG(16:0/18:1(9Z)); enzyme: Phosphatidate cytidylyltransferase 2 (Cds2)
4. CDP-DG(16:0/18:1(9Z)) + Glycerol 3-phosphate => PGP(16:0/18:1(9Z)) + Cytidine monophosphate; enzyme: CDP-diacylglycerol--glycerol-3-phosphate 3-phosphatidyltransferase, mitochondrial (Pgs1)

## Proteins
Glycerol-3-phosphate dehydrogenase [NAD(+)], cytoplasmic (Gpd1, P13707); Glycerol-3-phosphate dehydrogenase [NAD(+)], cytoplasmic (Gpd1, Q5DTS5); 1-Acyl-sn-glycerol-3-phosphate acyltransferase epsilon (Agpat5, Q9D1E8); 1-acyl-sn-glycerol-3-phosphate acyltransferase epsilon (Agpat5, Q8CGN6); Phosphatidate cytidylyltransferase 2 (Cds2, Q99L43); Phosphatidate cytidylyltransferase 2 (Cds2, Q6NSU1); CDP-diacylglycerol--glycerol-3-phosphate 3-phosphatidyltransferase, mitochondrial (Pgs1, Q8BHF7); CDP-diacylglycerol--glycerol-3-phosphate 3-phosphatidyltransferase, mitochondrial (Pgs1, Q8R4R7); Phosphatidylglycerophosphatase and protein-tyrosine phosphatase 1 (Ptpmt1, Q66GT5); Phosphatidylglycerophosphatase and protein-tyrosine phosphatase 1 (Ptpmt1, Q9D622); Glycerol-3-phosphate acyltransferase; Cardiolipin synthase

## Genes in the diagram
Gpam, Crls1

## Metabolites
CDP-DG(16:0/18:1(9Z)); Coenzyme A; Cytidine monophosphate; Cytidine triphosphate; Dihydroxyacetone phosphate; Glycerol 3-phosphate; Hydrogen Ion; LysoPA(16:0/0:0); NAD; NADH; Oleoyl-CoA; PA(16:0/18:1(9Z)); PG(16:0/16:0); PGP(16:0/18:1(9Z)); Phosphate; Pyrophosphate; Water

## References
PMID 3027100, PMID 3755721, PMID 3015943, PMID 1721057, PMID 16682971, PMID 16141072